Pathway: Vitamin B6 metabolism - Vibrio cholerae O1 2010EL-1786
KEGG pathway vce00750
Organism: Vibrio cholerae O1 2010EL-1786 (Prokaryotes > Bacteria > other Gammaproteobacteria > Vibrio)
Projected from a reference pathway through KEGG orthologs, so not all of it need apply to this organism.
Class: Metabolism > Metabolism of cofactors and vitamins

[Pyridoxal phosphate biosynthesis, erythrose-4P => pyridoxal-P (module M00124, complete in this genome)]
(1) D-Erythrose 4-phosphate <=> 4-Phospho-D-erythronate. D-Erythrose 4-phosphate + NAD+ + H2O <=> 4-Phospho-D-erythronate + NADH + H+ (R01825, EC 1.2.1.72). Catalysed by D-erythrose 4-phosphate dehydrogenase: epd (Vch1786_I2798).
(2) 4-Phospho-D-erythronate <=> 2-Oxo-3-hydroxy-4-phosphobutanoate. 4-Phospho-D-erythronate + NAD+ <=> 2-Oxo-3-hydroxy-4-phosphobutanoate + NADH + H+ (R04210, EC 1.1.1.290). Catalysed by erythronate-4-phosphate dehydrogenase: pdxB (Vch1786_I1599).
(3) 2-Oxo-3-hydroxy-4-phosphobutanoate <=> O-Phospho-4-hydroxy-L-threonine. O-Phospho-4-hydroxy-L-threonine + 2-Oxoglutarate <=> 2-Oxo-3-hydroxy-4-phosphobutanoate + L-Glutamate (R05085, EC 2.6.1.52). Catalysed by phosphoserine aminotransferase: serC (Vch1786_I0662).
(4) O-Phospho-4-hydroxy-L-threonine => 2-Amino-3-oxo-4-phosphonooxybutyrate. O-Phospho-4-hydroxy-L-threonine + NAD+ <=> 2-Amino-3-oxo-4-phosphonooxybutyrate + NADH + H+ (R05681, EC 1.1.1.262). Catalysed by 4-hydroxythreonine-4-phosphate dehydrogenase: pdxA (Vch1786_I2754).
(5) 2-Amino-3-oxo-4-phosphonooxybutyrate => 3-Amino-2-oxopropyl phosphate. 2-Amino-3-oxo-4-phosphonooxybutyrate <=> 3-Amino-2-oxopropyl phosphate + CO2 (R07406, EC 1.1.1.262). Catalysed by 4-hydroxythreonine-4-phosphate dehydrogenase: pdxA.
(6) 3-Amino-2-oxopropyl phosphate => Pyridoxine phosphate. 3-Amino-2-oxopropyl phosphate + 1-Deoxy-D-xylulose 5-phosphate <=> Pyridoxine phosphate + Orthophosphate + 2 H2O (R05838, EC 2.6.99.2). Catalysed by pyridoxine 5-phosphate synthase: pdxJ (Vch1786_I1950).
(7) Pyridoxine phosphate => Pyridoxal phosphate. Pyridoxine phosphate + Oxygen <=> Hydrogen peroxide + Pyridoxal phosphate (R00278, EC 1.4.3.5). Catalysed by pyridoxamine 5'-phosphate oxidase: pdxH (Vch1786_II0764).

[Further reactions]
O-Phospho-4-hydroxy-L-threonine => 4-Hydroxy-L-threonine. O-Phospho-4-hydroxy-L-threonine + H2O <=> 4-Hydroxy-L-threonine + Orthophosphate (R05086, EC 4.2.3.1). Catalysed by threonine synthase: Vch1786_I1851.
Pyridoxine <=> Pyridoxal. Pyridoxine + Oxygen <=> Pyridoxal + Hydrogen peroxide (R01711, EC 1.4.3.5). Catalysed by pyridoxamine 5'-phosphate oxidase: pdxH.
Pyridoxamine phosphate => Pyridoxal phosphate. Pyridoxamine phosphate + H2O + Oxygen <=> Pyridoxal phosphate + Ammonia + Hydrogen peroxide (R00277, EC 1.4.3.5). Catalysed by pyridoxamine 5'-phosphate oxidase: pdxH.
Pyridoxamine <=> Pyridoxal. Pyridoxamine + H2O + Oxygen <=> Pyridoxal + Ammonia + Hydrogen peroxide (R01710, EC 1.4.3.5). Catalysed by pyridoxamine 5'-phosphate oxidase: pdxH.

[Compounds on the reference map, across all species]
Pyridoxal phosphate; L-Glutamine; D-Ribose 5-phosphate; D-Glyceraldehyde 3-phosphate; Succinate semialdehyde; Pyridoxal; Glycolaldehyde; D-Erythrose 4-phosphate; Pyridoxine; Pyridoxamine; Pyridoxine phosphate; Pyridoxamine phosphate; 4-Pyridoxate; 4-Pyridoxolactone; 2-(Acetamidomethylene)succinate; 3-Hydroxy-2-methylpyridine-5-carboxylate; 4-Phospho-D-erythronate; 2-(Hydroxymethyl)-4-oxobutanoate; 3-Hydroxy-2-methylpyridine-4,5-dicarboxylate; 2-(Hydroxymethyl)-3-(acetamidomethylene)succinate; 3-Hydroxy-4-hydroxymethyl-2-methylpyridine-5-carboxylate; 2-Methyl-3-hydroxy-5-formylpyridine-4-carboxylate; Isopyridoxal; 5-Pyridoxolactone; 2-Oxo-3-hydroxy-4-phosphobutanoate; O-Phospho-4-hydroxy-L-threonine; 4-Hydroxy-L-threonine; 2-Amino-3-oxo-4-phosphonooxybutyrate; 3-Amino-2-oxopropyl phosphate

[Modules complete in this genome]
Pyridoxal phosphate biosynthesis, erythrose-4P => pyridoxal-P (M00124)

[Related pathways]
Glycolysis / Gluconeogenesis; Pentose phosphate pathway; Glyoxylate and dicarboxylate metabolism; Butanoate metabolism; Thiamine metabolism
